Pathway: Bacterial secretion system - Methylobacterium sp. CLZ
KEGG pathway mecl03070
Organism: Methylobacterium sp. CLZ (Prokaryotes > Bacteria > Alphaproteobacteria > Methylobacterium)
Derived from the reference map by orthology, which does not show that the pathway is active here.
Only part of this genome's gene assignments is listed here.
Class: Environmental Information Processing > Membrane transport

Gram-negative bacteria secrete a wide range of proteins whose functions include biogenesis of organelles, such as pilli and flagella, nutrient acquisition, virulence, and efflux of drugs and other toxins. Six distinct secretion systems have been shown to mediate protein export through the inner and outer membranes of Gram-negative bacteria. These pathways are highly conserved throughout the Gram-negative bacterial species. In Gram-positive bacteria, secreted proteins are commonly translocated across the single membrane by the Sec pathway or the two-arginine (Tat) pathway.

## Genes
gspG (CLZ_06055): general secretion pathway protein G [K02456]
CLZ_06065: general secretion pathway protein J [K02459]
CLZ_06070: general secretion pathway protein K [K02460]
secA (CLZ_06750): preprotein translocase subunit SecA [K03070; EC 7.4.2.8]
secB (CLZ_07825): preprotein translocase subunit SecB [K03071]
secE (CLZ_19725): preprotein translocase subunit SecE [K03073]
secF (CLZ_20900): preprotein translocase subunit SecF [K03074]
secG (CLZ_23405): preprotein translocase subunit SecG [K03075]
secY (CLZ_09795): preprotein translocase subunit SecY [K03076]
CLZ_02790: signal recognition particle subunit SRP54 [K03106; EC 3.6.5.4]
ftsY (CLZ_12410): fused signal recognition particle receptor [K03110]
CLZ_15705: sec-independent protein translocase protein TatA [K03116]
tatB (CLZ_15710): sec-independent protein translocase protein TatB [K03117]
tatC (CLZ_15715): sec-independent protein translocase protein TatC [K03118]
yajC (CLZ_20910): preprotein translocase subunit YajC [K03210]
yidC (CLZ_10670): YidC/Oxa1 family membrane protein insertase [K03217]
CLZ_16360: type III secretion protein J [K03222]
CLZ_16350: type III secretion protein L [K03223]
CLZ_16345: ATP synthase in type III secretion protein N [K03224; EC 7.4.2.8]
CLZ_16335: type III secretion protein Q [K03225]
CLZ_16330: type III secretion protein R [K03226]
CLZ_16325: type III secretion protein S [K03227]
CLZ_16320: type III secretion protein T [K03228]
CLZ_16315: type III secretion protein U [K03229]
CLZ_16400: type III secretion protein V [K03230]
secD (CLZ_20905): SecD/SecF fusion protein [K12257]
CLZ_23565: outer membrane protein [K12340]
